mevalonate pathway II (archaea) in an organism or community that the file does not name
Subsystem of ER (cumbof/muODE), a genome-scale metabolic model of an organism or community that the file does not name. It holds 22 reactions and 1 gene.

1. Succinyl-CoA:acetyl-CoA C-acyltransferase, EC 2.3.1.16, 2.3.1.9
   CoA + 3-Oxoadipyl-CoA -> Acetyl-CoA + Succinyl-CoA  (cytosol)
   Genes: CP001107_1_636

2. Acetyl-CoA:acetyl-CoA C-acetyltransferase, EC 2.3.1.16, 2.3.1.9
   2 Acetyl-CoA <-> CoA + Acetoacetyl-CoA  (cytosol)
   Genes: CP001107_1_636

3. acetyl-CoA:propanoyl-CoA 2-C-acetyltransferase, EC 2.3.1.16, 2.3.1.9
   Acetyl-CoA + Propionyl-CoA <-> CoA + 2-Methylacetoacetyl-CoA  (cytosol)
   Genes: CP001107_1_636

4. butanoyl-CoA:acetyl-CoA C-butanoyltransferase, EC 2.3.1.16, 2.3.1.9
   Acetyl-CoA + Butyryl-CoA <-> CoA + 3-Oxohexanoyl-CoA  (cytosol)
   Genes: CP001107_1_636

5. Octanoyl-CoA:acetyl-CoA C-acyltransferase, EC 2.3.1.16, 2.3.1.9
   Acetyl-CoA + Octanoyl-CoA <-> CoA + 3-Oxodecanoyl-CoA  (cytosol)
   Genes: CP001107_1_636

6. myristoyl-CoA:acetylCoA C-myristoyltransferase, EC 2.3.1.16, 2.3.1.9
   Acetyl-CoA + Myristoyl-CoA <-> CoA + 3-Oxopalmitoyl-CoA  (cytosol)
   Genes: CP001107_1_636

7. Decanoyl-CoA:acetyl-CoA C-acyltransferase, EC 2.3.1.16, 2.3.1.9
   Acetyl-CoA + Decanoyl-CoA <-> CoA + 3-Oxododecanoyl-CoA  (cytosol)
   Genes: CP001107_1_636

8. Hexanoyl-CoA:acetyl-CoA C-acyltransferase, EC 2.3.1.16, 2.3.1.9
   Acetyl-CoA + Hexanoyl-CoA <-> CoA + 3-Oxooctanoyl-CoA  (cytosol)
   Genes: CP001107_1_636

9. rxn03796, EC 2.3.1.16, 2.3.1.9
   CoA + Benzoyl acetyl-CoA <-> H+ + Acetyl-CoA + Benzoyl-CoA  (cytosol)
   Genes: CP001107_1_636

10. Acyl-CoA:acetyl-CoA C-acyltransferase, EC 2.3.1.16, 2.3.1.9
   Acetyl-CoA + Acyl-CoA <-> CoA + 3-Oxoacyl-CoA  (cytosol)
   Genes: CP001107_1_636

11. Lauroyl-CoA:acetyl-CoA C-acyltransferase, EC 2.3.1.16, 2.3.1.9
   Acetyl-CoA + Lauroyl-CoA <-> CoA + 3-Oxotetradecanoyl-CoA  (cytosol)
   Genes: CP001107_1_636

12. rxn07681, EC 2.3.1.16, 2.3.1.9
   Acetyl-CoA + OPC6-CoA <-> CoA + 3-Oxo-OPC8-CoA  (cytosol)
   Genes: CP001107_1_636

13. rxn07685, EC 2.3.1.16, 2.3.1.9
   Acetyl-CoA + OPC4-CoA <-> CoA + 3-Oxo-OPC6-CoA  (cytosol)
   Genes: CP001107_1_636

14. rxn07689, EC 2.3.1.16, 2.3.1.9
   Acetyl-CoA + (+)-7-Isojasmonic acid CoA <-> CoA + 3-Oxo-OPC4-CoA  (cytosol)
   Genes: CP001107_1_636

15. rxn07727, EC 2.3.1.16, 2.3.1.9
   Acetyl-CoA + (4Z,7Z,10Z,13Z,16Z,19Z)-Docosahexaenoyl-CoA <-> CoA + (6Z,9Z,12Z,15Z,18Z,21Z)-3-Oxotetracosahexa-6,9,12,15,18,21-enoyl-CoA  (cytosol)
   Genes: CP001107_1_636

16. rxn07743, EC 2.3.1.16, 2.3.1.9
   Acetyl-CoA + (4Z,7Z,10Z,13Z,16Z)-Docosapentaenoyl-CoA <-> CoA + (6Z,9Z,12Z,15Z,18Z)-3-Oxotetracosapenta-6,9,12,15,18-enoyl-CoA  (cytosol)
   Genes: CP001107_1_636

17. 7-methyl-3-oxo-6-octenoyl-CoA:acetyl-CoA C-acyltransferase, EC 2.3.1.16, 2.3.1.9
   CoA + 7-Methyl-3-oxo-6-octenoyl-CoA <-> Acetyl-CoA + 5-Methylhex-4-enoyl-CoA  (cytosol)
   Genes: CP001107_1_636

18. 3-methylcrotonyl-CoA:acetyl-CoA C-acyltransferase, EC 2.3.1.16, 2.3.1.9
   CoA + 5-Methyl-3-oxo-4-hexenoyl-CoA <-> H+ + Acetyl-CoA + Dimethylacryloyl-CoA  (cytosol)
   Genes: CP001107_1_636

19. Isopentenyl-diphosphate delta3-delta2-isomerase, EC 5.3.3.2
   Isopentenyldiphosphate <-> DMAPP  (cytosol)

20. acetyl-CoA C-acyltransferase, putative / 3-ketoacyl-CoA thiolase, putative, EC 2.3.1.16, 2.3.1.9
   CoA + 3alpha,7alpha-Dihydroxy-5beta-24-oxocholestanoyl-CoA -> Propionyl-CoA + Chenodeoxyglycocholoyl-CoA  (cytosol)
   Genes: CP001107_1_636

21. 3-ketoacyl-CoA thiolase, EC 2.3.1.16, 2.3.1.9
   CoA + 3-Oxostearoyl-CoA -> H+ + Acetyl-CoA + Palmitoyl-CoA  (cytosol)
   Genes: CP001107_1_636

22. Isopentenyl phosphate isomerase, EC 5.3.3.2
   Isopentenyl phosphate <-> DMAP  (cytosol)